One subsystem of Path2Models BMID000000140537, a genome-scale metabolic model of Tropheryma whipplei (strain TW08/27): 1 reaction and 1 gene.
The model assigns no subsystems; reactions are grouped by the KEGG pathway of their KEGG reaction, so a group may be only a fragment of its pathway. Arrows are two-way because the pipeline did not curate directions.

reaction | equation | compartment | EC | gene rule | PMID
R05247 | H(+) + NADH(2-) + dioxygen + p-cumate ⇌ cis-5,6-dihydroxy-4-isopropylcyclohexa-1,3-dienecarboxylate + NAD(+) | intracellular | 1.13.11.-, 1.14.12.- | TW_RS02325 [TW436] | -

Subsystem: Xylene degradation